Transport in Saccharomyces cerevisiae S288C (part 31 of 43)
Subsystem of modelSCE_SOD (edkerk/pcSecYeastSpecies), a genome-scale metabolic model of Saccharomyces cerevisiae S288C. It holds 9744 reactions and 290 genes.
The model file names no subsystems; reactions are grouped by the subsystem or pathway that their identifiers have in BiGG, VMH, KEGG or MetaCyc, so a group may be only a fragment of its pathway.

- YMR241W_peptide [cytoplasm] => YMR241W_peptide [mitochondrion]. Importing YMR241W into m, no gene assigned.
- YMR241W_subunit [mitochondrion] => YMR241W_subunit [cytoplasm]. export YMR241W subunit from m, no gene assigned.
- YMR243C_peptide [cytoplasm] => YMR243C_peptide [mitochondrion]. Importing YMR243C into m, no gene assigned.
- YMR243C_subunit [mitochondrion] => YMR243C_subunit [cytoplasm]. export YMR243C subunit from m, no gene assigned.
- YMR256C_peptide [cytoplasm] => YMR256C_peptide [mitochondrion]. Importing YMR256C into m, no gene assigned.
- YMR256C_subunit [mitochondrion] => YMR256C_subunit [cytoplasm]. export YMR256C subunit from m, no gene assigned.
- YMR267W_peptide [cytoplasm] => YMR267W_peptide [mitochondrion]. Importing YMR267W into m, no gene assigned.
- YMR267W_subunit [mitochondrion] => YMR267W_subunit [cytoplasm]. export YMR267W subunit from m, no gene assigned.
- 10 H2O [cytoplasm] + 10 ATP [cytoplasm] + YMR272C_translocate_3 [cytoplasm] => 10 H+ [cytoplasm] + 10 phosphate [cytoplasm] + 10 ADP [cytoplasm] + YMR272C [endoplasmic reticulum]. YMR272C_Post_translation_PSTA_sec_BIP_NEFS_complex, no gene assigned.
- 8 Ubiquitin_for_Transfer [cytoplasm] + YMR272C_misf_G5 [endoplasmic reticulum] => 8 Ubiquitin [cytoplasm] + YMR272C_misf_G6 [cytoplasm]. YMR272C_ERADM_sec_Sbh1p_Sss1p_Ssh1p_Cdc48p_Ubx2p_Ufd1p_Npl4p_complex, no gene assigned.
- YMR272C_COP_coated [endoplasmic reticulum] => YMR272C_COP_coated [cytoplasm]. YMR272C_COPII_common_ERGLA_Sec12p_Sar1p_Sec23p_Sec24p_Erv29p COPII formation, no gene assigned.
- H2O [cytoplasm] + GTP [cytoplasm] + YMR272C_COP_coated [cytoplasm] => H+ [cytoplasm] + phosphate [cytoplasm] + GDP [cytoplasm] + YMR272C [Golgi]. YMR272C_COPII_common_ERGLA_Ypt1p_Uso1p_bug1p_Bet3p_Bet5p_Trs20p_Trs23p_Trs31p_Trs33p COPII fusion, no gene assigned.
- 2 H2O [cytoplasm] + 2 GTP [cytoplasm] + YMR272C_mature [Golgi] => 2 H+ [cytoplasm] + 2 phosphate [cytoplasm] + 2 GDP [cytoplasm] + YMR272C_mature_COPI_G1 [cytoplasm]. YMR272C mature GLER COPI formation Arf1p Gea1p Gea2p Rer1p Erd2p Cop1p Sec26p Sec27p Sec21p Ret2p Sec28p Ret3p, no gene assigned.
- YMR272C_mature_COPI_G1 [cytoplasm] => YMR272C_mature [endoplasmic reticulum]. YMR272C mature GLER COPI uncoating and fission Rer1p Ret2p Cop1p Sec27p Sec21p Bet1p, no gene assigned.
- YMR272C_mature [endoplasmic reticulum] => YMR272C_folding [endoplasmic reticulum membrane]. YMR272C_mature_GLER3_final demand, no gene assigned.
- YMR272C_folding [endoplasmic reticulum membrane] => r_0260_complex [cytoplasm]. r_0260_complex_formation, no gene assigned.
- YMR272C_folding [endoplasmic reticulum membrane] => r_0262_complex [cytoplasm]. r_0262_complex_formation, no gene assigned.
- YMR272C_folding [endoplasmic reticulum membrane] => r_0267_complex [cytoplasm]. r_0267_complex_formation, no gene assigned.
- YMR272C_folding [endoplasmic reticulum membrane] => r_0268_complex [cytoplasm]. r_0268_complex_formation, no gene assigned.
- YMR272C_folding [endoplasmic reticulum membrane] => r_0269_complex [cytoplasm]. r_0269_complex_formation, no gene assigned.
- YMR272C_folding [endoplasmic reticulum membrane] => r_0270_complex [cytoplasm]. r_0270_complex_formation, no gene assigned.
- H2O [cytoplasm] + YMR281W_translocate_3 [cytoplasm] => YMR281W [endoplasmic reticulum] + YMR281W_sp [endoplasmic reticulum]. YMR281W Signal peptidase, no gene assigned.
- YMR281W_sp [endoplasmic reticulum] => YMR281W_sp [cytoplasm]. YMR281W_export sp to cytosol, no gene assigned.
- 8 Ubiquitin_for_Transfer [cytoplasm] + YMR281W_misf_G5 [endoplasmic reticulum] => 8 Ubiquitin [cytoplasm] + YMR281W_misf_G6 [cytoplasm]. YMR281W_ERADM_sec_Sbh1p_Sss1p_Ssh1p_Cdc48p_Ubx2p_Ufd1p_Npl4p_complex, no gene assigned.
- YMR281W_COP_coated [endoplasmic reticulum] => YMR281W_COP_coated [cytoplasm]. YMR281W_COPII_common_ERGLA_Sec12p_Sar1p_Sec23p_Sec24p_Erv29p COPII formation, no gene assigned.
- H2O [cytoplasm] + GTP [cytoplasm] + YMR281W_COP_coated [cytoplasm] => H+ [cytoplasm] + phosphate [cytoplasm] + GDP [cytoplasm] + YMR281W [Golgi]. YMR281W_COPII_common_ERGLA_Ypt1p_Uso1p_bug1p_Bet3p_Bet5p_Trs20p_Trs23p_Trs31p_Trs33p COPII fusion, no gene assigned.
- 2 H2O [cytoplasm] + 2 GTP [cytoplasm] + YMR281W_mature [Golgi] => 2 H+ [cytoplasm] + 2 phosphate [cytoplasm] + 2 GDP [cytoplasm] + YMR281W_mature_COPI_G1 [cytoplasm]. YMR281W mature GLER COPI formation Arf1p Gea1p Gea2p Rer1p Erd2p Cop1p Sec26p Sec27p Sec21p Ret2p Sec28p Ret3p, no gene assigned.
- YMR281W_mature_COPI_G1 [cytoplasm] => YMR281W_mature [endoplasmic reticulum]. YMR281W mature GLER COPI uncoating and fission Rer1p Ret2p Cop1p Sec27p Sec21p Bet1p, no gene assigned.
- YMR281W_mature [endoplasmic reticulum] => YMR281W_folding [endoplasmic reticulum membrane]. YMR281W_mature_GLER3_final demand, no gene assigned.
- YMR281W_folding [endoplasmic reticulum membrane] => r_0518_fwd_complex [cytoplasm]. r_0518_fwd_complex_formation, no gene assigned.
- YMR281W_folding [endoplasmic reticulum membrane] => r_0518_rvs_complex [cytoplasm]. r_0518_rvs_complex_formation, no gene assigned.
- YMR281W_folding [endoplasmic reticulum membrane] => r_4702_complex [cytoplasm]. r_4702_complex_formation, no gene assigned.
- YMR293C_peptide [cytoplasm] => YMR293C_peptide [mitochondrion]. Importing YMR293C into m, no gene assigned.
- YMR293C_subunit [mitochondrion] => YMR293C_subunit [cytoplasm]. export YMR293C subunit from m, no gene assigned.
- 14 H2O [cytoplasm] + 14 ATP [cytoplasm] + YMR296C_translocate_3 [cytoplasm] => 14 H+ [cytoplasm] + 14 phosphate [cytoplasm] + 14 ADP [cytoplasm] + YMR296C [endoplasmic reticulum]. YMR296C_Post_translation_PSTA_sec_BIP_NEFS_complex, no gene assigned.
- 8 Ubiquitin_for_Transfer [cytoplasm] + YMR296C_misf_G5 [endoplasmic reticulum] => 8 Ubiquitin [cytoplasm] + YMR296C_misf_G6 [cytoplasm]. YMR296C_ERADM_sec_Sbh1p_Sss1p_Ssh1p_Cdc48p_Ubx2p_Ufd1p_Npl4p_complex, no gene assigned.
- YMR296C_COP_coated [endoplasmic reticulum] => YMR296C_COP_coated [cytoplasm]. YMR296C_COPII_common_ERGLA_Sec12p_Sar1p_Sec23p_Sec24p_Erv29p COPII formation, no gene assigned.
- H2O [cytoplasm] + GTP [cytoplasm] + YMR296C_COP_coated [cytoplasm] => H+ [cytoplasm] + phosphate [cytoplasm] + GDP [cytoplasm] + YMR296C [Golgi]. YMR296C_COPII_common_ERGLA_Ypt1p_Uso1p_bug1p_Bet3p_Bet5p_Trs20p_Trs23p_Trs31p_Trs33p COPII fusion, no gene assigned.
- 2 H2O [cytoplasm] + 2 GTP [cytoplasm] + YMR296C_mature [Golgi] => 2 H+ [cytoplasm] + 2 phosphate [cytoplasm] + 2 GDP [cytoplasm] + YMR296C_mature_COPI_G1 [cytoplasm]. YMR296C mature GLER COPI formation Arf1p Gea1p Gea2p Rer1p Erd2p Cop1p Sec26p Sec27p Sec21p Ret2p Sec28p Ret3p, no gene assigned.
- YMR296C_mature_COPI_G1 [cytoplasm] => YMR296C_mature [endoplasmic reticulum]. YMR296C mature GLER COPI uncoating and fission Rer1p Ret2p Cop1p Sec27p Sec21p Bet1p, no gene assigned.
- YMR296C_mature [endoplasmic reticulum] => YMR296C_folding [endoplasmic reticulum membrane]. YMR296C_mature_GLER3_final demand, no gene assigned.
- H2O [cytoplasm] + YMR298W_translocate_3 [cytoplasm] => YMR298W [endoplasmic reticulum] + YMR298W_sp [endoplasmic reticulum]. YMR298W Signal peptidase, no gene assigned.
- YMR298W_sp [endoplasmic reticulum] => YMR298W_sp [cytoplasm]. YMR298W_export sp to cytosol, no gene assigned.
- 8 Ubiquitin_for_Transfer [cytoplasm] + YMR298W_misf_G5 [endoplasmic reticulum] => 8 Ubiquitin [cytoplasm] + YMR298W_misf_G6 [cytoplasm]. YMR298W_ERADM_sec_Sbh1p_Sss1p_Ssh1p_Cdc48p_Ubx2p_Ufd1p_Npl4p_complex, no gene assigned.
- YMR298W_COP_coated [endoplasmic reticulum] => YMR298W_COP_coated [cytoplasm]. YMR298W_COPII_common_ERGLA_Sec12p_Sar1p_Sec23p_Sec24p_Erv29p COPII formation, no gene assigned.
- H2O [cytoplasm] + GTP [cytoplasm] + YMR298W_COP_coated [cytoplasm] => H+ [cytoplasm] + phosphate [cytoplasm] + GDP [cytoplasm] + YMR298W [Golgi]. YMR298W_COPII_common_ERGLA_Ypt1p_Uso1p_bug1p_Bet3p_Bet5p_Trs20p_Trs23p_Trs31p_Trs33p COPII fusion, no gene assigned.
- 2 H2O [cytoplasm] + 2 GTP [cytoplasm] + YMR298W_mature [Golgi] => 2 H+ [cytoplasm] + 2 phosphate [cytoplasm] + 2 GDP [cytoplasm] + YMR298W_mature_COPI_G1 [cytoplasm]. YMR298W mature GLER COPI formation Arf1p Gea1p Gea2p Rer1p Erd2p Cop1p Sec26p Sec27p Sec21p Ret2p Sec28p Ret3p, no gene assigned.
- YMR298W_mature_COPI_G1 [cytoplasm] => YMR298W_mature [endoplasmic reticulum]. YMR298W mature GLER COPI uncoating and fission Rer1p Ret2p Cop1p Sec27p Sec21p Bet1p, no gene assigned.
- YMR298W_mature [endoplasmic reticulum] => YMR298W_folding [endoplasmic reticulum membrane]. YMR298W_mature_GLER3_final demand, no gene assigned.
- YMR301C_peptide [cytoplasm] => YMR301C_peptide [mitochondrion]. Importing YMR301C into m, no gene assigned.
- YMR301C_subunit [mitochondrion] => YMR301C_subunit [cytoplasm]. export YMR301C subunit from m, no gene assigned.
- 45 H2O [cytoplasm] + 45 ATP [cytoplasm] + YMR306W_translocate_3 [cytoplasm] => 45 H+ [cytoplasm] + 45 phosphate [cytoplasm] + 45 ADP [cytoplasm] + YMR306W [endoplasmic reticulum]. YMR306W_Post_translation_PSTA_sec_BIP_NEFS_complex, no gene assigned.
- 8 Ubiquitin_for_Transfer [cytoplasm] + YMR306W_M9_misf_G5 [endoplasmic reticulum] => 8 Ubiquitin [cytoplasm] + YMR306W_M9_misf_G6 [cytoplasm]. YMR306W_M9_Survaliancecplx formation of misfoled protein_Yos9p_Hrd1p_Hrd3p, no gene assigned.
- YMR306W_M9_misf_G6 [cytoplasm] => 16 N-acetyl-alpha-D-glucosamine 1-phosphate [cytoplasm] + 56 D-mannose [endoplasmic reticulum] + YMR306W_misfolding [cytoplasm]. YMR306W M9 ERAD sec Dsk2p Rad23p Png1p Uba1p complex, no gene assigned.
- YMR306W_M8_COP_coated [endoplasmic reticulum] => YMR306W_M8_COP_coated [cytoplasm]. YMR306W_M8_COPII_common_ERGLA_Sec12p_Sar1p_Sec23p_Sec24p_Erv29p COPII formation, no gene assigned.
- H2O [cytoplasm] + GTP [cytoplasm] + YMR306W_M8_COP_coated [cytoplasm] => H+ [cytoplasm] + phosphate [cytoplasm] + GDP [cytoplasm] + YMR306W_M8 [Golgi]. YMR306W_M8_COPII_common_ERGLA_Ypt1p_Uso1p_bug1p_Bet3p_Bet5p_Trs20p_Trs23p_Trs31p_Trs33p COPII fusion, no gene assigned.
- YMR306W_M8_GNG_G4_mature [Golgi] => YMR306W_folding [mitochondrion]. YMR306W M8 GNG G4 mature transportFromGolgiToOthercompartment, no gene assigned.
- YMR306W_folding [mitochondrion] => r_0005_2_complex [cytoplasm]. r_0005_2_complex_formation, no gene assigned.
- YMR313C_peptide [cytoplasm] => YMR313C_peptide [lipid particle]. Importing YMR313C into lp, no gene assigned.
- YMR313C_subunit [lipid particle] => YMR313C_subunit [cytoplasm]. export YMR313C subunit from lp, no gene assigned.
- 14 H2O [cytoplasm] + 14 ATP [cytoplasm] + YMR319C_translocate_3 [cytoplasm] => 14 H+ [cytoplasm] + 14 phosphate [cytoplasm] + 14 ADP [cytoplasm] + YMR319C [endoplasmic reticulum]. YMR319C_Post_translation_PSTA_sec_BIP_NEFS_complex, no gene assigned.
- 8 Ubiquitin_for_Transfer [cytoplasm] + YMR319C_misf_G5 [endoplasmic reticulum] => 8 Ubiquitin [cytoplasm] + YMR319C_misf_G6 [cytoplasm]. YMR319C_Survaliancecplx formation of misfoled protein_Yos9p_Hrd1p_Hrd3p, no gene assigned.
- YMR319C_COP_coated [endoplasmic reticulum] => YMR319C_COP_coated [cytoplasm]. YMR319C_COPII_common_ERGLA_Sec12p_Sar1p_Sec23p_Sec24p_Erv29p COPII formation, no gene assigned.
- H2O [cytoplasm] + GTP [cytoplasm] + YMR319C_COP_coated [cytoplasm] => H+ [cytoplasm] + phosphate [cytoplasm] + GDP [cytoplasm] + YMR319C [Golgi]. YMR319C_COPII_common_ERGLA_Ypt1p_Uso1p_bug1p_Bet3p_Bet5p_Trs20p_Trs23p_Trs31p_Trs33p COPII fusion, no gene assigned.
- H2O [cytoplasm] + GTP [cytoplasm] + YMR319C_mature [Golgi] => H+ [cytoplasm] + phosphate [cytoplasm] + GDP [cytoplasm] + YMR319C_folding [cell envelope]. YMR319C mature LDSV Arf1p Sec3p Sec5p Sec6p Sec8p Sec10p Sec15p Exo70p Exo84p Sec4p Chc1p Clc1p, no gene assigned.
- YMR319C_folding [cell envelope] => r_1178_1_complex [cytoplasm]. r_1178_1_complex_formation, no gene assigned.
- YNL003C_peptide [cytoplasm] => YNL003C_peptide [mitochondrion]. Importing YNL003C into m, no gene assigned.
- YNL003C_subunit [mitochondrion] => YNL003C_subunit [cytoplasm]. export YNL003C subunit from m, no gene assigned.
- H2O [cytoplasm] + YNL029C_translocate_3 [cytoplasm] => YNL029C [endoplasmic reticulum] + YNL029C_sp [endoplasmic reticulum]. YNL029C Signal peptidase, no gene assigned.
- YNL029C_sp [endoplasmic reticulum] => YNL029C_sp [cytoplasm]. YNL029C_export sp to cytosol, no gene assigned.
- 8 Ubiquitin_for_Transfer [cytoplasm] + YNL029C_M9_misf_G5 [endoplasmic reticulum] => 8 Ubiquitin [cytoplasm] + YNL029C_M9_misf_G6 [cytoplasm]. YNL029C M9 ERADM sec Sbh1p Sss1p Ssh1p Cdc48p Ubx2p Ufd1p Npl4p complex, no gene assigned.
- YNL029C_M9_misf_G6 [cytoplasm] => 2 N-acetyl-alpha-D-glucosamine 1-phosphate [cytoplasm] + 7 D-mannose [endoplasmic reticulum] + YNL029C_misfolding [cytoplasm]. YNL029C M9 ERAD sec Dsk2p Rad23p Png1p Uba1p complex, no gene assigned.
- YNL029C_M8_COP_coated [endoplasmic reticulum] => YNL029C_M8_COP_coated [cytoplasm]. YNL029C_M8_COPII_common_ERGLA_Sec12p_Sar1p_Sec23p_Sec24p_Erv29p COPII formation, no gene assigned.
- H2O [cytoplasm] + GTP [cytoplasm] + YNL029C_M8_COP_coated [cytoplasm] => H+ [cytoplasm] + phosphate [cytoplasm] + GDP [cytoplasm] + YNL029C_M8 [Golgi]. YNL029C_M8_COPII_common_ERGLA_Ypt1p_Uso1p_bug1p_Bet3p_Bet5p_Trs20p_Trs23p_Trs31p_Trs33p COPII fusion, no gene assigned.
- 2 H2O [cytoplasm] + 2 GTP [cytoplasm] + YNL029C_M8_GNG_G4_mature [Golgi] => 2 H+ [cytoplasm] + 2 phosphate [cytoplasm] + 2 GDP [cytoplasm] + YNL029C_M8_GNG_G4_mature_COPI_G1 [cytoplasm]. YNL029C M8 GNG G4 mature GLER COPI formation Arf1p Gea1p Gea2p Rer1p Erd2p Cop1p Sec26p Sec27p Sec21p Ret2p Sec28p Ret3p, no gene assigned.
- YNL029C_M8_GNG_G4_mature_COPI_G1 [cytoplasm] => YNL029C_mature [endoplasmic reticulum]. YNL029C M8 GNG G4 mature GLER COPI uncoating and fission Rer1p Ret2p Cop1p Sec27p Sec21p Bet1p, no gene assigned.
- YNL037C_peptide [cytoplasm] => YNL037C_peptide [mitochondrion]. Importing YNL037C into m, no gene assigned.
- YNL037C_subunit [mitochondrion] => YNL037C_subunit [cytoplasm]. export YNL037C subunit from m, no gene assigned.
- YNL038W_translocate_2 [cytoplasm] => YNL038W [endoplasmic reticulum]. YNL038W_Post_translation_PSTB_sec_Get1_Get2_complex, no gene assigned.
- YNL038W_GPI_G1 [endoplasmic reticulum] => palmitate [endoplasmic reticulum membrane] + YNL038W_GPI_G2 [endoplasmic reticulum]. YNL038W_GPI_removes the acyl chain from the inositol_Bst1p, no gene assigned.
- 8 Ubiquitin_for_Transfer [cytoplasm] + YNL038W_GPI_G6_misf_G5 [endoplasmic reticulum] => 8 Ubiquitin [cytoplasm] + YNL038W_GPI_G6_misf_G6 [cytoplasm]. YNL038W_GPI_G6_Survaliancecplx formation of misfoled protein_Yos9p_Hrd1p_Hrd3p, no gene assigned.
- YNL038W_GPI_G6_GPI_G1_COP [endoplasmic reticulum] => YNL038W_GPI_G6_GPI_G2_COP [cytoplasm]. YNL038W_GPI_G6_COPII_GPI_ERGLB_Sec13p_Sec31p_Sec16p_Sed4p_Sec5p_Sec17p COPII formation, no gene assigned.
- H2O [cytoplasm] + GTP [cytoplasm] + YNL038W_GPI_G6_GPI_G2_COP [cytoplasm] => H+ [cytoplasm] + phosphate [cytoplasm] + GDP [cytoplasm] + YNL038W_GPI_G6 [Golgi]. YNL038W_GPI_G6_COPII_GPI_ERGLB_Ypt1p_Uso1p_bug1p_Bet3p_Bet5p_Trs20p_Trs23p_Trs31p_Trs33p COPII fusion, no gene assigned.
- YNL038W_GPI_G6_mature [Golgi] => YNL038W_folding [cytoplasm]. YNL038W GPI G6 mature transportFromGolgiToOthercompartment, no gene assigned.
- H2O [cytoplasm] + YNL048W_translocate_3 [cytoplasm] => YNL048W [endoplasmic reticulum] + YNL048W_sp [endoplasmic reticulum]. YNL048W Signal peptidase, no gene assigned.
- YNL048W_sp [endoplasmic reticulum] => YNL048W_sp [cytoplasm]. YNL048W_export sp to cytosol, no gene assigned.
- 8 Ubiquitin_for_Transfer [cytoplasm] + YNL048W_M9_misf_G5 [endoplasmic reticulum] => 8 Ubiquitin [cytoplasm] + YNL048W_M9_misf_G6 [cytoplasm]. YNL048W M9 ERADM sec Sbh1p Sss1p Ssh1p Cdc48p Ubx2p Ufd1p Npl4p complex, no gene assigned.
- YNL048W_M9_misf_G6 [cytoplasm] => 8 N-acetyl-alpha-D-glucosamine 1-phosphate [cytoplasm] + 28 D-mannose [endoplasmic reticulum] + YNL048W_misfolding [cytoplasm]. YNL048W M9 ERAD sec Dsk2p Rad23p Png1p Uba1p complex, no gene assigned.
- YNL048W_M8_COP_coated [endoplasmic reticulum] => YNL048W_M8_COP_coated [cytoplasm]. YNL048W_M8_COPII_common_ERGLA_Sec12p_Sar1p_Sec23p_Sec24p_Erv29p COPII formation, no gene assigned.
- H2O [cytoplasm] + GTP [cytoplasm] + YNL048W_M8_COP_coated [cytoplasm] => H+ [cytoplasm] + phosphate [cytoplasm] + GDP [cytoplasm] + YNL048W_M8 [Golgi]. YNL048W_M8_COPII_common_ERGLA_Ypt1p_Uso1p_bug1p_Bet3p_Bet5p_Trs20p_Trs23p_Trs31p_Trs33p COPII fusion, no gene assigned.
- 2 H2O [cytoplasm] + 2 GTP [cytoplasm] + YNL048W_M8_GNG_G4_mature [Golgi] => 2 H+ [cytoplasm] + 2 phosphate [cytoplasm] + 2 GDP [cytoplasm] + YNL048W_M8_GNG_G4_mature_COPI_G1 [cytoplasm]. YNL048W M8 GNG G4 mature GLER COPI formation Arf1p Gea1p Gea2p Rer1p Erd2p Cop1p Sec26p Sec27p Sec21p Ret2p Sec28p Ret3p, no gene assigned.
- YNL048W_M8_GNG_G4_mature_COPI_G1 [cytoplasm] => YNL048W_mature [endoplasmic reticulum]. YNL048W M8 GNG G4 mature GLER COPI uncoating and fission Rer1p Ret2p Cop1p Sec27p Sec21p Bet1p, no gene assigned.
- YNL048W_mature [endoplasmic reticulum] => YNL048W_folding [endoplasmic reticulum membrane]. YNL048W_M8_GNG_G4_mature_GLER3_final demand, no gene assigned.
- YNL048W_folding [endoplasmic reticulum membrane] => r_4310_fwd_complex [cytoplasm]. r_4310_fwd_complex_formation, no gene assigned.
- YNL048W_folding [endoplasmic reticulum membrane] => r_4310_rvs_complex [cytoplasm]. r_4310_rvs_complex_formation, no gene assigned.
- YNL048W_folding [endoplasmic reticulum membrane] => r_4311_fwd_complex [cytoplasm]. r_4311_fwd_complex_formation, no gene assigned.
- YNL048W_folding [endoplasmic reticulum membrane] => r_4311_rvs_complex [cytoplasm]. r_4311_rvs_complex_formation, no gene assigned.
- YNL048W_folding [endoplasmic reticulum membrane] => r_4678_complex [cytoplasm]. r_4678_complex_formation, no gene assigned.
- YNL048W_folding [endoplasmic reticulum membrane] => r_4679_complex [cytoplasm]. r_4679_complex_formation, no gene assigned.
- YNL052W_peptide [cytoplasm] => YNL052W_peptide [mitochondrion]. Importing YNL052W into m, no gene assigned.
- YNL052W_subunit [mitochondrion] => YNL052W_subunit [cytoplasm]. export YNL052W subunit from m, no gene assigned.
- 15 H2O [cytoplasm] + 15 ATP [cytoplasm] + YNL065W_translocate_3 [cytoplasm] => 15 H+ [cytoplasm] + 15 phosphate [cytoplasm] + 15 ADP [cytoplasm] + YNL065W [endoplasmic reticulum]. YNL065W_Post_translation_PSTA_sec_BIP_NEFS_complex, no gene assigned.
- 8 Ubiquitin_for_Transfer [cytoplasm] + YNL065W_misf_G5 [endoplasmic reticulum] => 8 Ubiquitin [cytoplasm] + YNL065W_misf_G6 [cytoplasm]. YNL065W_Survaliancecplx formation of misfoled protein_Yos9p_Hrd1p_Hrd3p, no gene assigned.
- YNL065W_COP_coated [endoplasmic reticulum] => YNL065W_COP_coated [cytoplasm]. YNL065W_COPII_common_ERGLA_Sec12p_Sar1p_Sec23p_Sec24p_Erv29p COPII formation, no gene assigned.
- H2O [cytoplasm] + GTP [cytoplasm] + YNL065W_COP_coated [cytoplasm] => H+ [cytoplasm] + phosphate [cytoplasm] + GDP [cytoplasm] + YNL065W [Golgi]. YNL065W_COPII_common_ERGLA_Ypt1p_Uso1p_bug1p_Bet3p_Bet5p_Trs20p_Trs23p_Trs31p_Trs33p COPII fusion, no gene assigned.
- H2O [cytoplasm] + GTP [cytoplasm] + YNL065W_mature [Golgi] => H+ [cytoplasm] + phosphate [cytoplasm] + GDP [cytoplasm] + YNL065W_folding [cell envelope]. YNL065W mature LDSV Arf1p Sec3p Sec5p Sec6p Sec8p Sec10p Sec15p Exo70p Exo84p Sec4p Chc1p Clc1p, no gene assigned.
- YNL065W_folding [cell envelope] => r_1795_fwd_complex [cytoplasm]. r_1795_fwd_complex_formation, no gene assigned.
- YNL065W_folding [cell envelope] => r_1795_rvs_complex [cytoplasm]. r_1795_rvs_complex_formation, no gene assigned.
- YNL065W_folding [cell envelope] => r_1816_fwd_complex [cytoplasm]. r_1816_fwd_complex_formation, no gene assigned.
- YNL065W_folding [cell envelope] => r_1816_rvs_complex [cytoplasm]. r_1816_rvs_complex_formation, no gene assigned.
- YNL065W_folding [cell envelope] => r_2190_fwd_complex [cytoplasm]. r_2190_fwd_complex_formation, no gene assigned.
- YNL065W_folding [cell envelope] => r_2190_rvs_complex [cytoplasm]. r_2190_rvs_complex_formation, no gene assigned.
- YNL065W_folding [cell envelope] => r_2191_fwd_complex [cytoplasm]. r_2191_fwd_complex_formation, no gene assigned.
- YNL065W_folding [cell envelope] => r_2191_rvs_complex [cytoplasm]. r_2191_rvs_complex_formation, no gene assigned.
- YNL065W_folding [cell envelope] => r_4493_fwd_complex [cytoplasm]. r_4493_fwd_complex_formation, no gene assigned.
- YNL065W_folding [cell envelope] => r_4493_rvs_complex [cytoplasm]. r_4493_rvs_complex_formation, no gene assigned.
- YNL071W_peptide [cytoplasm] => YNL071W_peptide [mitochondrion]. Importing YNL071W into m, no gene assigned.
- YNL071W_subunit [mitochondrion] => YNL071W_subunit [cytoplasm]. export YNL071W subunit from m, no gene assigned.
- YNL073W_peptide [cytoplasm] => YNL073W_peptide [mitochondrion]. Importing YNL073W into m, no gene assigned.
- YNL073W_subunit [mitochondrion] => YNL073W_subunit [cytoplasm]. export YNL073W subunit from m, no gene assigned.
- 18 H2O [cytoplasm] + 18 ATP [cytoplasm] + YNL101W_translocate_3 [cytoplasm] => 18 H+ [cytoplasm] + 18 phosphate [cytoplasm] + 18 ADP [cytoplasm] + YNL101W [endoplasmic reticulum]. YNL101W_Post_translation_PSTA_sec_BIP_NEFS_complex, no gene assigned.
- 8 Ubiquitin_for_Transfer [cytoplasm] + YNL101W_misf_G5 [endoplasmic reticulum] => 8 Ubiquitin [cytoplasm] + YNL101W_misf_G6 [cytoplasm]. YNL101W_Survaliancecplx formation of misfoled protein_Yos9p_Hrd1p_Hrd3p, no gene assigned.
- YNL101W_COP_coated [endoplasmic reticulum] => YNL101W_COP_coated [cytoplasm]. YNL101W_COPII_common_ERGLA_Sec12p_Sar1p_Sec23p_Sec24p_Erv29p COPII formation, no gene assigned.
- H2O [cytoplasm] + GTP [cytoplasm] + YNL101W_COP_coated [cytoplasm] => H+ [cytoplasm] + phosphate [cytoplasm] + GDP [cytoplasm] + YNL101W [Golgi]. YNL101W_COPII_common_ERGLA_Ypt1p_Uso1p_bug1p_Bet3p_Bet5p_Trs20p_Trs23p_Trs31p_Trs33p COPII fusion, no gene assigned.
- 4 H2O [cytoplasm] + 4 GTP [cytoplasm] + YNL101W_mature [Golgi] => 4 H+ [cytoplasm] + 4 phosphate [cytoplasm] + 4 GDP [cytoplasm] + YNL101W_folding [vacuolar membrane]. YNL101W_mature_Direct vacuol transit pathway_Apl6p_Aps3p_Apm3p_Apl5p_Vam3p_Clc1p_Chc1p_Arf1p_Swa2p_Vps1p, no gene assigned.
- YNL101W_folding [vacuolar membrane] => r_1188_2_complex [cytoplasm]. r_1188_2_complex_formation, no gene assigned.
- YNL101W_folding [vacuolar membrane] => r_1198_2_complex [cytoplasm]. r_1198_2_complex_formation, no gene assigned.
- YNL101W_folding [vacuolar membrane] => r_1204_2_complex [cytoplasm]. r_1204_2_complex_formation, no gene assigned.
- YNL101W_folding [vacuolar membrane] => r_1210_2_complex [cytoplasm]. r_1210_2_complex_formation, no gene assigned.
- YNL101W_folding [vacuolar membrane] => r_1222_2_complex [cytoplasm]. r_1222_2_complex_formation, no gene assigned.
- YNL129W_peptide [cytoplasm] => YNL129W_peptide [vacuole]. Importing YNL129W into v, no gene assigned.
- YNL129W_subunit [vacuole] => YNL129W_subunit [cytoplasm]. export YNL129W subunit from v, no gene assigned.
- YNL130C_peptide [cytoplasm] => YNL130C_peptide [mitochondrion]. Importing YNL130C into m, no gene assigned.
- YNL130C_subunit [mitochondrion] => YNL130C_subunit [cytoplasm]. export YNL130C subunit from m, no gene assigned.
- H2O [cytoplasm] + YNL142W_translocate_3 [cytoplasm] => YNL142W [endoplasmic reticulum] + YNL142W_sp [endoplasmic reticulum]. YNL142W Signal peptidase, no gene assigned.
- YNL142W_sp [endoplasmic reticulum] => YNL142W_sp [cytoplasm]. YNL142W_export sp to cytosol, no gene assigned.
- 8 Ubiquitin_for_Transfer [cytoplasm] + YNL142W_M9_misf_G5 [endoplasmic reticulum] => 8 Ubiquitin [cytoplasm] + YNL142W_M9_misf_G6 [cytoplasm]. YNL142W_M9_Survaliancecplx formation of misfoled protein_Yos9p_Hrd1p_Hrd3p, no gene assigned.
- YNL142W_M9_misf_G6 [cytoplasm] => 2 N-acetyl-alpha-D-glucosamine 1-phosphate [cytoplasm] + 7 D-mannose [endoplasmic reticulum] + YNL142W_misfolding [cytoplasm]. YNL142W M9 ERAD sec Dsk2p Rad23p Png1p Uba1p complex, no gene assigned.
- YNL142W_M8_COP_coated [endoplasmic reticulum] => YNL142W_M8_COP_coated [cytoplasm]. YNL142W_M8_COPII_common_ERGLA_Sec12p_Sar1p_Sec23p_Sec24p_Erv29p COPII formation, no gene assigned.
- H2O [cytoplasm] + GTP [cytoplasm] + YNL142W_M8_COP_coated [cytoplasm] => H+ [cytoplasm] + phosphate [cytoplasm] + GDP [cytoplasm] + YNL142W_M8 [Golgi]. YNL142W_M8_COPII_common_ERGLA_Ypt1p_Uso1p_bug1p_Bet3p_Bet5p_Trs20p_Trs23p_Trs31p_Trs33p COPII fusion, no gene assigned.
- H2O [cytoplasm] + GTP [cytoplasm] + YNL142W_M8_GNG_G4_mature [Golgi] => H+ [cytoplasm] + phosphate [cytoplasm] + GDP [cytoplasm] + YNL142W_folding [cell envelope]. YNL142W M8 GNG G4 mature LDSV Arf1p Sec3p Sec5p Sec6p Sec8p Sec10p Sec15p Exo70p Exo84p Sec4p Chc1p Clc1p, no gene assigned.
- 3 YNL142W_folding [cell envelope] => r_1115_3_fwd_complex [cytoplasm]. r_1115_3_fwd_complex_formation, no gene assigned.
- 3 YNL142W_folding [cell envelope] => r_1115_3_rvs_complex [cytoplasm]. r_1115_3_rvs_complex_formation, no gene assigned.
- YNL169C_peptide [cytoplasm] => YNL169C_peptide [mitochondrion]. Importing YNL169C into m, no gene assigned.
- YNL169C_subunit [mitochondrion] => YNL169C_subunit [cytoplasm]. export YNL169C subunit from m, no gene assigned.
- 28 H2O [cytoplasm] + 28 ATP [cytoplasm] + YNL192W_translocate_3 [cytoplasm] => 28 H+ [cytoplasm] + 28 phosphate [cytoplasm] + 28 ADP [cytoplasm] + YNL192W [endoplasmic reticulum]. YNL192W_Post_translation_PSTA_sec_BIP_NEFS_complex, no gene assigned.
- 8 Ubiquitin_for_Transfer [cytoplasm] + YNL192W_misf_G5 [endoplasmic reticulum] => 8 Ubiquitin [cytoplasm] + YNL192W_misf_G6 [cytoplasm]. YNL192W_Survaliancecplx formation of misfoled protein_Yos9p_Hrd1p_Hrd3p, no gene assigned.
- YNL192W_COP_coated [endoplasmic reticulum] => YNL192W_COP_coated [cytoplasm]. YNL192W_COPII_common_ERGLA_Sec12p_Sar1p_Sec23p_Sec24p_Erv29p COPII formation, no gene assigned.
- H2O [cytoplasm] + GTP [cytoplasm] + YNL192W_COP_coated [cytoplasm] => H+ [cytoplasm] + phosphate [cytoplasm] + GDP [cytoplasm] + YNL192W [Golgi]. YNL192W_COPII_common_ERGLA_Ypt1p_Uso1p_bug1p_Bet3p_Bet5p_Trs20p_Trs23p_Trs31p_Trs33p COPII fusion, no gene assigned.
- H2O [cytoplasm] + GTP [cytoplasm] + YNL192W_mature [Golgi] => H+ [cytoplasm] + phosphate [cytoplasm] + GDP [cytoplasm] + YNL192W_folding [cell envelope]. YNL192W mature LDSV Arf1p Sec3p Sec5p Sec6p Sec8p Sec10p Sec15p Exo70p Exo84p Sec4p Chc1p Clc1p, no gene assigned.
- YNL192W_folding [cell envelope] => r_0272_3_complex [cytoplasm]. r_0272_3_complex_formation, no gene assigned.
- YNL202W_peptide [cytoplasm] => YNL202W_peptide [peroxisome]. Importing YNL202W into p, no gene assigned.
- YNL202W_subunit [peroxisome] => YNL202W_subunit [cytoplasm]. export YNL202W subunit from p, no gene assigned.
- H2O [cytoplasm] + YNL219C_translocate_3 [cytoplasm] => YNL219C [endoplasmic reticulum] + YNL219C_sp [endoplasmic reticulum]. YNL219C Signal peptidase, no gene assigned.
- YNL219C_sp [endoplasmic reticulum] => YNL219C_sp [cytoplasm]. YNL219C_export sp to cytosol, no gene assigned.
- 8 Ubiquitin_for_Transfer [cytoplasm] + YNL219C_misf_G5 [endoplasmic reticulum] => 8 Ubiquitin [cytoplasm] + YNL219C_misf_G6 [cytoplasm]. YNL219C_ERADM_sec_Sbh1p_Sss1p_Ssh1p_Cdc48p_Ubx2p_Ufd1p_Npl4p_complex, no gene assigned.
- YNL219C_COP_coated [endoplasmic reticulum] => YNL219C_COP_coated [cytoplasm]. YNL219C_COPII_common_ERGLA_Sec12p_Sar1p_Sec23p_Sec24p_Erv29p COPII formation, no gene assigned.
- H2O [cytoplasm] + GTP [cytoplasm] + YNL219C_COP_coated [cytoplasm] => H+ [cytoplasm] + phosphate [cytoplasm] + GDP [cytoplasm] + YNL219C [Golgi]. YNL219C_COPII_common_ERGLA_Ypt1p_Uso1p_bug1p_Bet3p_Bet5p_Trs20p_Trs23p_Trs31p_Trs33p COPII fusion, no gene assigned.
- 2 H2O [cytoplasm] + 2 GTP [cytoplasm] + YNL219C_mature [Golgi] => 2 H+ [cytoplasm] + 2 phosphate [cytoplasm] + 2 GDP [cytoplasm] + YNL219C_mature_COPI_G1 [cytoplasm]. YNL219C mature GLER COPI formation Arf1p Gea1p Gea2p Rer1p Erd2p Cop1p Sec26p Sec27p Sec21p Ret2p Sec28p Ret3p, no gene assigned.
- YNL219C_mature_COPI_G1 [cytoplasm] => YNL219C_mature [endoplasmic reticulum]. YNL219C mature GLER COPI uncoating and fission Rer1p Ret2p Cop1p Sec27p Sec21p Bet1p, no gene assigned.
- YNL219C_mature [endoplasmic reticulum] => YNL219C_folding [endoplasmic reticulum membrane]. YNL219C_mature_GLER3_final demand, no gene assigned.
- YNL219C_folding [endoplasmic reticulum membrane] => r_4313_fwd_complex [cytoplasm]. r_4313_fwd_complex_formation, no gene assigned.
- YNL219C_folding [endoplasmic reticulum membrane] => r_4313_rvs_complex [cytoplasm]. r_4313_rvs_complex_formation, no gene assigned.
- YNL219C_folding [endoplasmic reticulum membrane] => r_4314_fwd_complex [cytoplasm]. r_4314_fwd_complex_formation, no gene assigned.
- YNL219C_folding [endoplasmic reticulum membrane] => r_4314_rvs_complex [cytoplasm]. r_4314_rvs_complex_formation, no gene assigned.
- YNL219C_folding [endoplasmic reticulum membrane] => r_4683_fwd_complex [cytoplasm]. r_4683_fwd_complex_formation, no gene assigned.
- YNL219C_folding [endoplasmic reticulum membrane] => r_4683_rvs_complex [cytoplasm]. r_4683_rvs_complex_formation, no gene assigned.
- YNL219C_folding [endoplasmic reticulum membrane] => r_4685_fwd_complex [cytoplasm]. r_4685_fwd_complex_formation, no gene assigned.
- YNL219C_folding [endoplasmic reticulum membrane] => r_4685_rvs_complex [cytoplasm]. r_4685_rvs_complex_formation, no gene assigned.
- YNL256W_peptide [cytoplasm] => YNL256W_peptide [mitochondrion]. Importing YNL256W into m, no gene assigned.
- YNL256W_subunit [mitochondrion] => YNL256W_subunit [cytoplasm]. export YNL256W subunit from m, no gene assigned.
- YNL267W_peptide [cytoplasm] => YNL267W_peptide [nucleus]. Importing YNL267W into n, no gene assigned.
- YNL267W_subunit [nucleus] => YNL267W_subunit [cytoplasm]. export YNL267W subunit from n, no gene assigned.
- 15 H2O [cytoplasm] + 15 ATP [cytoplasm] + YNL268W_translocate_3 [cytoplasm] => 15 H+ [cytoplasm] + 15 phosphate [cytoplasm] + 15 ADP [cytoplasm] + YNL268W [endoplasmic reticulum]. YNL268W_Post_translation_PSTA_sec_BIP_NEFS_complex, no gene assigned.
- 8 Ubiquitin_for_Transfer [cytoplasm] + YNL268W_misf_G5 [endoplasmic reticulum] => 8 Ubiquitin [cytoplasm] + YNL268W_misf_G6 [cytoplasm]. YNL268W_Survaliancecplx formation of misfoled protein_Yos9p_Hrd1p_Hrd3p, no gene assigned.
- YNL268W_COP_coated [endoplasmic reticulum] => YNL268W_COP_coated [cytoplasm]. YNL268W_COPII_common_ERGLA_Sec12p_Sar1p_Sec23p_Sec24p_Erv29p COPII formation, no gene assigned.
- H2O [cytoplasm] + GTP [cytoplasm] + YNL268W_COP_coated [cytoplasm] => H+ [cytoplasm] + phosphate [cytoplasm] + GDP [cytoplasm] + YNL268W [Golgi]. YNL268W_COPII_common_ERGLA_Ypt1p_Uso1p_bug1p_Bet3p_Bet5p_Trs20p_Trs23p_Trs31p_Trs33p COPII fusion, no gene assigned.
- H2O [cytoplasm] + GTP [cytoplasm] + YNL268W_mature [Golgi] => H+ [cytoplasm] + phosphate [cytoplasm] + GDP [cytoplasm] + YNL268W_folding [cell envelope]. YNL268W mature LDSV Arf1p Sec3p Sec5p Sec6p Sec8p Sec10p Sec15p Exo70p Exo84p Sec4p Chc1p Clc1p, no gene assigned.
- YNL268W_folding [cell envelope] => r_1213_2_fwd_complex [cytoplasm]. r_1213_2_fwd_complex_formation, no gene assigned.
- YNL268W_folding [cell envelope] => r_1213_2_rvs_complex [cytoplasm]. r_1213_2_rvs_complex_formation, no gene assigned.
- 14 H2O [cytoplasm] + 14 ATP [cytoplasm] + YNL270C_translocate_3 [cytoplasm] => 14 H+ [cytoplasm] + 14 phosphate [cytoplasm] + 14 ADP [cytoplasm] + YNL270C [endoplasmic reticulum]. YNL270C_Post_translation_PSTA_sec_BIP_NEFS_complex, no gene assigned.
- 8 Ubiquitin_for_Transfer [cytoplasm] + YNL270C_misf_G5 [endoplasmic reticulum] => 8 Ubiquitin [cytoplasm] + YNL270C_misf_G6 [cytoplasm]. YNL270C_Survaliancecplx formation of misfoled protein_Yos9p_Hrd1p_Hrd3p, no gene assigned.
- YNL270C_COP_coated [endoplasmic reticulum] => YNL270C_COP_coated [cytoplasm]. YNL270C_COPII_common_ERGLA_Sec12p_Sar1p_Sec23p_Sec24p_Erv29p COPII formation, no gene assigned.
- H2O [cytoplasm] + GTP [cytoplasm] + YNL270C_COP_coated [cytoplasm] => H+ [cytoplasm] + phosphate [cytoplasm] + GDP [cytoplasm] + YNL270C [Golgi]. YNL270C_COPII_common_ERGLA_Ypt1p_Uso1p_bug1p_Bet3p_Bet5p_Trs20p_Trs23p_Trs31p_Trs33p COPII fusion, no gene assigned.
- H2O [cytoplasm] + GTP [cytoplasm] + YNL270C_mature [Golgi] => H+ [cytoplasm] + phosphate [cytoplasm] + GDP [cytoplasm] + YNL270C_folding [cell envelope]. YNL270C mature LDSV Arf1p Sec3p Sec5p Sec6p Sec8p Sec10p Sec15p Exo70p Exo84p Sec4p Chc1p Clc1p, no gene assigned.
- YNL270C_folding [cell envelope] => r_1184_3_fwd_complex [cytoplasm]. r_1184_3_fwd_complex_formation, no gene assigned.
- YNL270C_folding [cell envelope] => r_1184_3_rvs_complex [cytoplasm]. r_1184_3_rvs_complex_formation, no gene assigned.
- 14 H2O [cytoplasm] + 14 ATP [cytoplasm] + YNL275W_translocate_3 [cytoplasm] => 14 H+ [cytoplasm] + 14 phosphate [cytoplasm] + 14 ADP [cytoplasm] + YNL275W [endoplasmic reticulum]. YNL275W_Post_translation_PSTA_sec_BIP_NEFS_complex, no gene assigned.
- 8 Ubiquitin_for_Transfer [cytoplasm] + YNL275W_misf_G5 [endoplasmic reticulum] => 8 Ubiquitin [cytoplasm] + YNL275W_misf_G6 [cytoplasm]. YNL275W_Survaliancecplx formation of misfoled protein_Yos9p_Hrd1p_Hrd3p, no gene assigned.
- YNL275W_COP_coated [endoplasmic reticulum] => YNL275W_COP_coated [cytoplasm]. YNL275W_COPII_common_ERGLA_Sec12p_Sar1p_Sec23p_Sec24p_Erv29p COPII formation, no gene assigned.
- H2O [cytoplasm] + GTP [cytoplasm] + YNL275W_COP_coated [cytoplasm] => H+ [cytoplasm] + phosphate [cytoplasm] + GDP [cytoplasm] + YNL275W [Golgi]. YNL275W_COPII_common_ERGLA_Ypt1p_Uso1p_bug1p_Bet3p_Bet5p_Trs20p_Trs23p_Trs31p_Trs33p COPII fusion, no gene assigned.
- H2O [cytoplasm] + GTP [cytoplasm] + YNL275W_mature [Golgi] => H+ [cytoplasm] + phosphate [cytoplasm] + GDP [cytoplasm] + YNL275W_folding [cell envelope]. YNL275W mature LDSV Arf1p Sec3p Sec5p Sec6p Sec8p Sec10p Sec15p Exo70p Exo84p Sec4p Chc1p Clc1p, no gene assigned.
- YNL275W_folding [cell envelope] => r_4588_fwd_complex [cytoplasm]. r_4588_fwd_complex_formation, no gene assigned.
- YNL275W_folding [cell envelope] => r_4588_rvs_complex [cytoplasm]. r_4588_rvs_complex_formation, no gene assigned.
- 11 H2O [cytoplasm] + 11 ATP [cytoplasm] + YNL280C_translocate_3 [cytoplasm] => 11 H+ [cytoplasm] + 11 phosphate [cytoplasm] + 11 ADP [cytoplasm] + YNL280C [endoplasmic reticulum]. YNL280C_Post_translation_PSTA_sec_BIP_NEFS_complex, no gene assigned.
- 8 Ubiquitin_for_Transfer [cytoplasm] + YNL280C_misf_G5 [endoplasmic reticulum] => 8 Ubiquitin [cytoplasm] + YNL280C_misf_G6 [cytoplasm]. YNL280C_ERADM_sec_Sbh1p_Sss1p_Ssh1p_Cdc48p_Ubx2p_Ufd1p_Npl4p_complex, no gene assigned.
- YNL280C_COP_coated [endoplasmic reticulum] => YNL280C_COP_coated [cytoplasm]. YNL280C_COPII_common_ERGLA_Sec12p_Sar1p_Sec23p_Sec24p_Erv29p COPII formation, no gene assigned.
- H2O [cytoplasm] + GTP [cytoplasm] + YNL280C_COP_coated [cytoplasm] => H+ [cytoplasm] + phosphate [cytoplasm] + GDP [cytoplasm] + YNL280C [Golgi]. YNL280C_COPII_common_ERGLA_Ypt1p_Uso1p_bug1p_Bet3p_Bet5p_Trs20p_Trs23p_Trs31p_Trs33p COPII fusion, no gene assigned.
- 2 H2O [cytoplasm] + 2 GTP [cytoplasm] + YNL280C_mature [Golgi] => 2 H+ [cytoplasm] + 2 phosphate [cytoplasm] + 2 GDP [cytoplasm] + YNL280C_mature_COPI_G1 [cytoplasm]. YNL280C mature GLER COPI formation Arf1p Gea1p Gea2p Rer1p Erd2p Cop1p Sec26p Sec27p Sec21p Ret2p Sec28p Ret3p, no gene assigned.
- YNL280C_mature_COPI_G1 [cytoplasm] => YNL280C_mature [endoplasmic reticulum]. YNL280C mature GLER COPI uncoating and fission Rer1p Ret2p Cop1p Sec27p Sec21p Bet1p, no gene assigned.
- YNL292W_peptide [cytoplasm] => YNL292W_peptide [nucleus]. Importing YNL292W into n, no gene assigned.
- YNL292W_subunit [nucleus] => YNL292W_subunit [cytoplasm]. export YNL292W subunit from n, no gene assigned.
- YNL315C_peptide [cytoplasm] => YNL315C_peptide [mitochondrion]. Importing YNL315C into m, no gene assigned.
- YNL315C_subunit [mitochondrion] => YNL315C_subunit [cytoplasm]. export YNL315C subunit from m, no gene assigned.
- 14 H2O [cytoplasm] + 14 ATP [cytoplasm] + YNL318C_translocate_3 [cytoplasm] => 14 H+ [cytoplasm] + 14 phosphate [cytoplasm] + 14 ADP [cytoplasm] + YNL318C [endoplasmic reticulum]. YNL318C_Post_translation_PSTA_sec_BIP_NEFS_complex, no gene assigned.
- 8 Ubiquitin_for_Transfer [cytoplasm] + YNL318C_misf_G5 [endoplasmic reticulum] => 8 Ubiquitin [cytoplasm] + YNL318C_misf_G6 [cytoplasm]. YNL318C_Survaliancecplx formation of misfoled protein_Yos9p_Hrd1p_Hrd3p, no gene assigned.
- YNL318C_COP_coated [endoplasmic reticulum] => YNL318C_COP_coated [cytoplasm]. YNL318C_COPII_common_ERGLA_Sec12p_Sar1p_Sec23p_Sec24p_Erv29p COPII formation, no gene assigned.
- H2O [cytoplasm] + GTP [cytoplasm] + YNL318C_COP_coated [cytoplasm] => H+ [cytoplasm] + phosphate [cytoplasm] + GDP [cytoplasm] + YNL318C [Golgi]. YNL318C_COPII_common_ERGLA_Ypt1p_Uso1p_bug1p_Bet3p_Bet5p_Trs20p_Trs23p_Trs31p_Trs33p COPII fusion, no gene assigned.
- H2O [cytoplasm] + GTP [cytoplasm] + YNL318C_mature [Golgi] => H+ [cytoplasm] + phosphate [cytoplasm] + GDP [cytoplasm] + YNL318C_folding [cell envelope]. YNL318C mature LDSV Arf1p Sec3p Sec5p Sec6p Sec8p Sec10p Sec15p Exo70p Exo84p Sec4p Chc1p Clc1p, no gene assigned.
- YNL318C_folding [cell envelope] => r_1135_5_complex [cytoplasm]. r_1135_5_complex_formation, no gene assigned.
- 22 H2O [cytoplasm] + 22 ATP [cytoplasm] + YNL325C_translocate_3 [cytoplasm] => 22 H+ [cytoplasm] + 22 phosphate [cytoplasm] + 22 ADP [cytoplasm] + YNL325C [endoplasmic reticulum]. YNL325C_Post_translation_PSTA_sec_BIP_NEFS_complex, no gene assigned.
- 8 Ubiquitin_for_Transfer [cytoplasm] + YNL325C_misf_G5 [endoplasmic reticulum] => 8 Ubiquitin [cytoplasm] + YNL325C_misf_G6 [cytoplasm]. YNL325C_Survaliancecplx formation of misfoled protein_Yos9p_Hrd1p_Hrd3p, no gene assigned.
- YNL325C_COP_coated [endoplasmic reticulum] => YNL325C_COP_coated [cytoplasm]. YNL325C_COPII_common_ERGLA_Sec12p_Sar1p_Sec23p_Sec24p_Erv29p COPII formation, no gene assigned.